Pathway: Biosynthesis of secondary metabolites - Halopseudomonas pelagia (part 3 of 3)
KEGG pathway hpeg01110
Organism: Halopseudomonas pelagia (Prokaryotes > Bacteria > other Gammaproteobacteria > Halopseudomonas)
Derived from the reference map by orthology, which does not show that the pathway is active here.

Further reactions
Phosphatidate <=> 1-Acyl-sn-glycerol 3-phosphate. Phosphatidate + CoA <=> 1-Acyl-sn-glycerol 3-phosphate + Acyl-CoA (R02241, EC 2.3.1.51). Catalysed by 1-acyl-sn-glycerol-3-phosphate acyltransferase: EAO82_02020.
1,2-Diacyl-sn-glycerol <=> Phosphatidate. ATP + 1,2-Diacyl-sn-glycerol <=> ADP + Phosphatidate (R02240, EC 2.7.1.107). Catalysed by diacylglycerol kinase (ATP): EAO82_00250, EAO82_06900.
Links Triacylglycerol and 1,2-Diacyl-sn-glycerol. Triacylglycerol + CoA <=> 1,2-Diacyl-sn-glycerol + Acyl-CoA (R02251, EC 2.3.1.20). Catalysed by wax synthase / diacylglycerol O-acyltransferase: EAO82_17870.
ADP <=> ATP. ATP + NDP <=> ADP + Nucleoside triphosphate (R00331, EC 2.7.4.6). Catalysed by nucleoside-diphosphate kinase: EAO82_18410.
L-Glutamate 5-semialdehyde <=> L-Glutamyl 5-phosphate. L-Glutamate 5-semialdehyde + Orthophosphate + NADP+ <=> L-Glutamyl 5-phosphate + NADPH + H+ (R03313, EC 1.2.1.41). Catalysed by glutamate-5-semialdehyde dehydrogenase: EAO82_17245.
N-Acetyl-L-glutamate 5-semialdehyde <=> N-Acetyl-L-glutamate 5-phosphate. N-Acetyl-L-glutamate 5-semialdehyde + Orthophosphate + NADP+ <=> N-Acetyl-L-glutamate 5-phosphate + NADPH + H+ (R03443, EC 1.2.1.38). Catalysed by N-acetyl-gamma-glutamyl-phosphate reductase: EAO82_03975.
L-Ornithine <=> Putrescine. L-Ornithine <=> Putrescine + CO2 (R00670, EC 4.1.1.17). Catalysed by ornithine decarboxylase: EAO82_18730.
sn-Glycerol 3-phosphate <=> Glycerone phosphate. sn-Glycerol 3-phosphate + NAD+ <=> Glycerone phosphate + NADH + H+ (R00842, EC 1.1.1.94). Catalysed by glycerol-3-phosphate dehydrogenase (NAD(P)+): EAO82_11380.
sn-Glycerol 3-phosphate <=> Glycerone phosphate. sn-Glycerol 3-phosphate + NADP+ <=> Glycerone phosphate + NADPH + H+ (R00844, EC 1.1.1.94). Catalysed by glycerol-3-phosphate dehydrogenase (NAD(P)+): EAO82_11380.
sn-Glycerol 3-phosphate <=> 1-Acyl-sn-glycerol 3-phosphate. sn-Glycerol 3-phosphate + Acyl-CoA <=> 1-Acyl-sn-glycerol 3-phosphate + CoA (R00851, EC 2.3.1.15). Catalysed by glycerol-3-phosphate O-acyltransferase: plsB (EAO82_06425).
sn-Glycerol 3-phosphate <=> 1-Acyl-sn-glycerol 3-phosphate. Acyl phosphate + sn-Glycerol 3-phosphate <=> 1-Acyl-sn-glycerol 3-phosphate + Orthophosphate (R12241, EC 2.3.1.275). Catalysed by acyl phosphate:glycerol-3-phosphate acyltransferase: plsY (EAO82_19645).
D-Ribulose 5-phosphate <=> D-Xylulose 5-phosphate (R01529, EC 5.1.3.1). Catalysed by ribulose-phosphate 3-epimerase: EAO82_19555.
2-Polyprenyl-6-methoxyphenol <=> 2-Polyprenyl-6-methoxy-1,4-benzoquinone. 2-Polyprenyl-6-methoxyphenol + Oxygen <=> 2-Polyprenyl-6-methoxy-1,4-benzoquinone + H2O (R08773, EC 1.14.13.-). Catalysed by 2-octaprenyl-6-methoxyphenol hydroxylase: EAO82_19175.
2-Polyprenyl-6-methoxy-1,4-benzoquinone <=> 2-Polyprenyl-3-methyl-6-methoxy-1,4-benzoquinone. 2-Polyprenyl-6-methoxy-1,4-benzoquinone + S-Adenosyl-L-methionine <=> 2-Polyprenyl-3-methyl-6-methoxy-1,4-benzoquinone + S-Adenosyl-L-homocysteine (R08774). Catalysed by demethylmenaquinone methyltransferase / 2-methoxy-6-polyprenyl-1,4-benzoquinol methylase: ubiE.
2-Polyprenyl-3-methyl-6-methoxy-1,4-benzoquinone <=> 2-Polyprenyl-3-methyl-5-hydroxy-6-methoxy-1,4-benzoquinone. 2-Polyprenyl-3-methyl-6-methoxy-1,4-benzoquinone + Reduced acceptor + Oxygen <=> 2-Polyprenyl-3-methyl-5-hydroxy-6-methoxy-1,4-benzoquinone + Acceptor + H2O (R08775, EC 1.14.13.-). Catalysed by 3-demethoxyubiquinol 3-hydroxylase: coq7.
D-Fructose 6-phosphate <=> D-Fructose 1,6-bisphosphate. ATP + D-Fructose 6-phosphate <=> ADP + D-Fructose 1,6-bisphosphate (R00756, EC 2.7.1.11). Catalysed by ATP-dependent phosphofructokinase / diphosphate-dependent phosphofructokinase: EAO82_17275.
D-Fructose 1,6-bisphosphate <=> Glycerone phosphate + D-Glyceraldehyde 3-phosphate (R01068, EC 4.1.2.13). Catalysed by fructose-bisphosphate aldolase, class II: fba (EAO82_19420).
D-Glyceraldehyde 3-phosphate <=> Glycerone phosphate (R01015, EC 5.3.1.1). Catalysed by triosephosphate isomerase (TIM): EAO82_04465.
D-Glyceraldehyde 3-phosphate <=> 3-Phospho-D-glyceroyl phosphate. D-Glyceraldehyde 3-phosphate + Orthophosphate + NAD+ <=> 3-Phospho-D-glyceroyl phosphate + NADH + H+ (R01061, EC 1.2.1.12). Catalysed by glyceraldehyde 3-phosphate dehydrogenase (phosphorylating): EAO82_14110.
D-Glyceraldehyde 3-phosphate + D-Fructose 6-phosphate <=> D-Erythrose 4-phosphate + D-Xylulose 5-phosphate. D-Fructose 6-phosphate + D-Glyceraldehyde 3-phosphate <=> D-Erythrose 4-phosphate + D-Xylulose 5-phosphate (R01067, EC 2.2.1.1). Catalysed by transketolase: tkt (EAO82_19435).
D-Glyceraldehyde 3-phosphate + Sedoheptulose 7-phosphate <=> D-Xylulose 5-phosphate + D-Ribose 5-phosphate. Sedoheptulose 7-phosphate + D-Glyceraldehyde 3-phosphate <=> D-Ribose 5-phosphate + D-Xylulose 5-phosphate (R01641, EC 2.2.1.1). Catalysed by transketolase: tkt.
D-Ribose 5-phosphate <=> 5-Phospho-alpha-D-ribose 1-diphosphate. ATP + D-Ribose 5-phosphate <=> AMP + 5-Phospho-alpha-D-ribose 1-diphosphate (R01049, EC 2.7.6.1). Catalysed by ribose-phosphate pyrophosphokinase: EAO82_05085.
D-Ribose 5-phosphate <=> D-Ribulose 5-phosphate (R01056, EC 5.3.1.6). Catalysed by ribose 5-phosphate isomerase A: rpiA (EAO82_19220).
D-Glyceraldehyde 3-phosphate + Sedoheptulose 7-phosphate <=> D-Erythrose 4-phosphate + D-Fructose 6-phosphate. Sedoheptulose 7-phosphate + D-Glyceraldehyde 3-phosphate <=> D-Erythrose 4-phosphate + D-Fructose 6-phosphate (R08575, EC 2.2.1.2). Catalysed by transaldolase: tal (EAO82_10545).
D-Fructose 6-phosphate <=> D-Fructose 1,6-bisphosphate. Diphosphate + D-Fructose 6-phosphate <=> Orthophosphate + D-Fructose 1,6-bisphosphate (R00764, EC 2.7.1.90). Catalysed by ATP-dependent phosphofructokinase / diphosphate-dependent phosphofructokinase: EAO82_17275.
2-Oxoadipate <=> Glutaryl-CoA. 2-Oxoadipate + CoA + NAD+ <=> Glutaryl-CoA + CO2 + NADH + H+ (R01933, EC 1.2.1.-). Catalysed by dihydrolipoyl dehydrogenase: lpdA; 2-oxoglutarate dehydrogenase E2 component (dihydrolipoamide succinyltransferase): odhB.
Glutaryl-CoA <=> Crotonoyl-CoA. Glutaryl-CoA + Electron-transferring flavoprotein <=> Crotonoyl-CoA + Reduced electron-transferring flavoprotein + CO2 (R02488, EC 1.3.8.6). Catalysed by glutaryl-CoA dehydrogenase: EAO82_19510.
Indole <=> L-Tryptophan. L-Serine + Indole <=> L-Tryptophan + H2O (R00674, EC 4.2.1.20). Catalysed by tryptophan synthase alpha chain: EAO82_01915, EAO82_11560; tryptophan synthase beta chain: trpB.
Urea <=> Urea-1-carboxylate. ATP + Urea + HCO3- <=> ADP + Orthophosphate + Urea-1-carboxylate (R00774, EC 6.3.4.6). Catalysed by urea/guanidine carboxylase: uca (EAO82_18230).
Urea-1-carboxylate <=> CO2. Urea-1-carboxylate + H2O <=> 2 CO2 + 2 Ammonia (R00005, EC 3.5.1.54). Catalysed by allophanate hydrolase: atzF (EAO82_18735).
L-Arginine <=> L-Citrulline. L-Arginine + H2O <=> L-Citrulline + Ammonia (R00552, EC 3.5.3.6). Catalysed by arginine deiminase: EAO82_06215.
L-Arginine <=> Agmatine. L-Arginine <=> Agmatine + CO2 (R00566, EC 4.1.1.19). Catalysed by arginine decarboxylase: EAO82_10710; arginine decarboxylase: speA (EAO82_16600).
Agmatine <=> N-Carbamoylputrescine. Agmatine + H2O <=> N-Carbamoylputrescine + Ammonia (R01416, EC 3.5.3.12). Catalysed by agmatine deiminase: aguA (EAO82_20790).
Prephenate <=> 3-(4-Hydroxyphenyl)pyruvate. Prephenate + NAD+ <=> 3-(4-Hydroxyphenyl)pyruvate + CO2 + NADH + H+ (R01728, EC 1.3.1.12). Catalysed by cyclohexadieny/prephenate dehydrogenase / 3-phosphoshikimate 1-carboxyvinyltransferase: EAO82_08540.
Isocitrate <=> Oxalosuccinate. Isocitrate + NADP+ <=> Oxalosuccinate + NADPH + H+ (R01899, EC 1.1.1.42). Catalysed by isocitrate dehydrogenase: EAO82_12955.
Oxalosuccinate <=> 2-Oxoglutarate. Oxalosuccinate <=> 2-Oxoglutarate + CO2 (R00268, EC 1.1.1.42). Catalysed by isocitrate dehydrogenase: EAO82_12955.
(S)-Malate <=> Oxaloacetate. (S)-Malate + Quinone <=> Oxaloacetate + Hydroquinone (R00361, EC 1.1.5.4). Catalysed by malate dehydrogenase (quinone): mqo (EAO82_17775).
(S)-Malate <=> Fumarate. (S)-Malate <=> Fumarate + H2O (R01082, EC 4.2.1.2). Catalysed by fumarate hydratase, class I: EAO82_16395; fumarate hydratase, class II: fumC (EAO82_08360).
D-Glucose 1-phosphate <=> alpha-D-Glucose 6-phosphate (R00959, EC 5.4.2.2). Catalysed by phosphomannomutase / phosphoglucomutase: EAO82_02570.
alpha-D-Glucose 6-phosphate <=> beta-D-Glucose 6-phosphate (R02739, EC 5.1.3.15, 5.3.1.9). Catalysed by glucose-6-phosphate 1-epimerase: EAO82_12860; glucose-6-phosphate isomerase: EAO82_15795.
beta-D-Glucose 6-phosphate <=> D-Glucono-1,5-lactone 6-phosphate. beta-D-Glucose 6-phosphate + NADP+ <=> D-Glucono-1,5-lactone 6-phosphate + NADPH + H+ (R02736, EC 1.1.1.363, 1.1.1.49). Catalysed by glucose-6-phosphate 1-dehydrogenase: zwf (EAO82_02365).
D-Glucono-1,5-lactone 6-phosphate <=> 6-Phospho-D-gluconate. D-Glucono-1,5-lactone 6-phosphate + H2O <=> 6-Phospho-D-gluconate (R02035, EC 3.1.1.31). Catalysed by 6-phosphogluconolactonase: pgl (EAO82_16345).
beta-D-Glucose 6-phosphate <=> D-Glucono-1,5-lactone 6-phosphate. beta-D-Glucose 6-phosphate + NAD+ <=> D-Glucono-1,5-lactone 6-phosphate + NADH + H+ (R10907, EC 1.1.1.363). Catalysed by glucose-6-phosphate 1-dehydrogenase: zwf.
alpha-D-Glucose 6-phosphate <=> beta-D-Fructose 6-phosphate (R02740, EC 5.3.1.9). Catalysed by glucose-6-phosphate isomerase: EAO82_15795.
alpha-D-Glucose 6-phosphate <=> D-Fructose 6-phosphate (R13199, EC 5.3.1.9). Catalysed by glucose-6-phosphate isomerase: EAO82_15795.
D-Glucose 1-phosphate <=> D-Glucose 6-phosphate (R08639, EC 5.4.2.2). Catalysed by phosphomannomutase / phosphoglucomutase: EAO82_02570.
D-Glucose <=> D-Glucono-1,5-lactone. D-Glucose + Ubiquinone <=> D-Glucono-1,5-lactone + Ubiquinol (R06620, EC 1.1.5.2). Catalysed by quinoprotein glucose dehydrogenase: EAO82_02630.
D-Glucose 6-phosphate <=> D-Fructose 6-phosphate (R00771, EC 5.3.1.9). Catalysed by glucose-6-phosphate isomerase: EAO82_15795.
1D-myo-Inositol 3-phosphate <=> myo-Inositol. 1D-myo-Inositol 3-phosphate + H2O <=> myo-Inositol + Orthophosphate (R01187, EC 3.1.3.25). Catalysed by myo-inositol-1(or 4)-monophosphatase: EAO82_18430.
Starch <=> D-Glucose 1-phosphate. Starch + Orthophosphate <=> Amylose + D-Glucose 1-phosphate (R02111, EC 2.4.1.1). Catalysed by 4-alpha-glucanotransferase: malQ (EAO82_07910).
Starch <=> Maltose + Dextrin. Starch <=> Dextrin + Maltose (R02112, EC 3.2.1.1). Catalysed by maltose alpha-D-glucosyltransferase / alpha-amylase: treS (EAO82_07865).
Maltodextrin <=> Maltose. Maltodextrin + H2O <=> Maltose (R11262, EC 3.2.1.1). Catalysed by maltose alpha-D-glucosyltransferase / alpha-amylase: treS.
L-Homoserine <=> O-Succinyl-L-homoserine. Succinyl-CoA + L-Homoserine <=> CoA + O-Succinyl-L-homoserine (R01777, EC 2.3.1.46). Catalysed by homoserine O-acetyltransferase/O-succinyltransferase: EAO82_02940, EAO82_04085.
Succinate <=> Succinyl-CoA. ATP + Succinate + CoA <=> ADP + Orthophosphate + Succinyl-CoA (R00405, EC 6.2.1.5). Catalysed by succinyl-CoA synthetase alpha subunit: sucD (EAO82_10790); succinyl-CoA synthetase beta subunit: EAO82_10785.
Succinate <=> Fumarate. Quinone + Succinate <=> Hydroquinone + Fumarate (R02164, EC 1.3.5.1). Catalysed by succinate dehydrogenase flavoprotein subunit: EAO82_10760; succinate dehydrogenase iron-sulfur subunit: EAO82_10765; succinate dehydrogenase cytochrome b subunit: sdhC (EAO82_10750); succinate dehydrogenase membrane anchor subunit: sdhD (EAO82_10755).
L-Threonine <=> 2-Oxobutanoate. L-Threonine <=> 2-Oxobutanoate + Ammonia (R00996, EC 4.3.1.19). Catalysed by threonine dehydratase: EAO82_00850, ilvA.
beta-Citronellol <=> (R)-(+)-Citronellal. beta-Citronellol + NAD+ <=> (R)-(+)-Citronellal + NADH + H+ (R10125, EC 1.1.1.-). Catalysed by citronellol/citronellal dehydrogenase: EAO82_15095.
Penicillin <=> 6-Aminopenicillanate. Penicillin + H2O <=> Carboxylate + 6-Aminopenicillanate (R02170, EC 3.5.1.11). Catalysed by penicillin G amidase: EAO82_11415.
Fe-coproporphyrin III <=> Coproporphyrin III. Fe-coproporphyrin III + 2 H+ <=> Coproporphyrin III + Fe2+ (R11329, EC 4.99.1.9). Catalysed by protoporphyrin/coproporphyrin ferrochelatase: EAO82_05195.
Aminofructose 6-phosphate <=> Iminoerythrose 4-phosphate. Aminofructose 6-phosphate + D-Ribose 5-phosphate <=> Iminoerythrose 4-phosphate + Sedoheptulose 7-phosphate (R06590, EC 2.2.1.1). Catalysed by transketolase: tkt.
AMP <=> ADP. ATP + AMP <=> 2 ADP (R00127, EC 2.7.4.3). Catalysed by adenylate kinase: EAO82_06405.
IMP <=> 1-(5'-Phosphoribosyl)-5-formamido-4-imidazolecarboxamide. IMP + H2O <=> 1-(5'-Phosphoribosyl)-5-formamido-4-imidazolecarboxamide (R01127, EC 3.5.4.10). Catalysed by phosphoribosylaminoimidazolecarboxamide formyltransferase / IMP cyclohydrolase: purH (EAO82_17360).
IMP <=> Xanthosine 5'-phosphate. IMP + NAD+ + H2O <=> Xanthosine 5'-phosphate + NADH + H+ (R01130, EC 1.1.1.205). Catalysed by IMP dehydrogenase: guaB (EAO82_18345).
Xanthosine 5'-phosphate <=> Xanthine. Xanthosine 5'-phosphate + Diphosphate <=> Xanthine + 5-Phospho-alpha-D-ribose 1-diphosphate (R02142, EC 2.4.2.8). Catalysed by hypoxanthine phosphoribosyltransferase: EAO82_05245.
Xanthosine 5'-phosphate <=> Xanthosine. Xanthosine 5'-phosphate + H2O <=> Xanthosine + Orthophosphate (R02719, EC 3.1.3.5). Catalysed by 5'-nucleotidase: EAO82_14715; 5'/3'-nucleotidase: surE (EAO82_15980), surE (EAO82_16505); 5'-nucleotidase / UDP-sugar diphosphatase: EAO82_11100.
Xanthosine <=> Xanthine. Xanthosine + Orthophosphate <=> Xanthine + alpha-D-Ribose 1-phosphate (R02297, EC 2.4.2.1). Catalysed by purine/pyrimidine-nucleoside phosphorylase: EAO82_10720.
L-Asparagine <=> L-Aspartate. L-Asparagine + H2O <=> L-Aspartate + Ammonia (R00485, EC 3.5.1.1). Catalysed by L-asparaginase: EAO82_05340.
Sulfate <=> Adenylyl sulfate. ATP + Sulfate <=> Diphosphate + Adenylyl sulfate (R00529, EC 2.7.7.4). Catalysed by bifunctional enzyme CysN/CysC: cysN (EAO82_05750); sulfate adenylyltransferase subunit 2: cysD (EAO82_05745).
L-Asparagine <=> L-Aspartate. ATP + L-Aspartate + L-Glutamine + H2O <=> AMP + Diphosphate + L-Asparagine + L-Glutamate (R00578, EC 6.3.5.4). Catalysed by asparagine synthase (glutamine-hydrolysing): EAO82_00090.
N-Acetylornithine <=> L-Ornithine. N-Acetylornithine + H2O <=> Acetate + L-Ornithine (R00669, EC 3.5.1.16). Catalysed by acetylornithine deacetylase: EAO82_18995.
Ethanol <=> Acetaldehyde. Ethanol + NAD+ <=> Acetaldehyde + NADH + H+ (R00754, EC 1.1.1.1). Catalysed by S-(hydroxymethyl)glutathione dehydrogenase / alcohol dehydrogenase: EAO82_04310, EAO82_16525.
5-Phosphoribosylamine <=> 5-Phospho-alpha-D-ribose 1-diphosphate. 5-Phosphoribosylamine + Diphosphate + L-Glutamate <=> L-Glutamine + 5-Phospho-alpha-D-ribose 1-diphosphate + H2O (R01072, EC 2.4.2.14). Catalysed by amidophosphoribosyltransferase: EAO82_11585.
L-Leucine <=> 4-Methyl-2-oxopentanoate. L-Leucine + H2O + NAD+ <=> 4-Methyl-2-oxopentanoate + Ammonia + NADH + H+ (R01088, EC 1.4.1.9). Catalysed by leucine dehydrogenase: EAO82_18830.
L-Leucine <=> 4-Methyl-2-oxopentanoate. L-Leucine + 2-Oxoglutarate <=> 4-Methyl-2-oxopentanoate + L-Glutamate (R01090, EC 2.6.1.42). Catalysed by branched-chain amino acid aminotransferase: EAO82_17715.
Butanoyl-CoA <=> Crotonoyl-CoA. Butanoyl-CoA + FAD <=> FADH2 + Crotonoyl-CoA (R01175, EC 1.3.8.7). Catalysed by acyl-CoA dehydrogenase: EAO82_09310, EAO82_13365, EAO82_15965.
Apo-[acyl-carrier protein] <=> Acyl-carrier protein. CoA + Apo-[acyl-carrier protein] <=> Adenosine 3',5'-bisphosphate + Acyl-carrier protein (R01625, EC 2.7.8.7). Catalysed by holo-[acyl-carrier protein] synthase: EAO82_06365.
Homoisocitrate <=> 2-Oxoadipate. Homoisocitrate + NAD+ <=> 2-Oxoadipate + CO2 + NADH + H+ (R01934, EC 1.1.1.87). Catalysed by homoisocitrate dehydrogenase: EAO82_05040.
(S)-3-Hydroxybutanoyl-CoA <=> Acetoacetyl-CoA. (S)-3-Hydroxybutanoyl-CoA + NAD+ <=> Acetoacetyl-CoA + NADH + H+ (R01975, EC 1.1.1.35). Catalysed by 3-hydroxyacyl-CoA dehydrogenase / enoyl-CoA hydratase / 3-hydroxybutyryl-CoA epimerase: EAO82_04795, EAO82_08340; 3-hydroxyacyl-CoA dehydrogenase / enoyl-CoA hydratase / 3-hydroxybutyryl-CoA epimerase / enoyl-CoA isomerase: fadB (EAO82_14185).
Long-chain alcohol <=> Wax ester. Long-chain acyl-CoA + Long-chain alcohol <=> CoA + Wax ester (R13459, EC 2.3.1.75). Catalysed by wax synthase / diacylglycerol O-acyltransferase: EAO82_17870.
(S)-3-Hydroxybutanoyl-CoA <=> Crotonoyl-CoA. (S)-3-Hydroxybutanoyl-CoA <=> Crotonoyl-CoA + H2O (R03026, EC 4.2.1.17). Catalysed by 3-hydroxyacyl-CoA dehydrogenase / enoyl-CoA hydratase / 3-hydroxybutyryl-CoA epimerase: EAO82_04795, EAO82_08340; 3-hydroxyacyl-CoA dehydrogenase / enoyl-CoA hydratase / 3-hydroxybutyryl-CoA epimerase / enoyl-CoA isomerase: fadB.
(S)-2-Methylbutanoyl-CoA <=> 2-Methylbut-2-enoyl-CoA. (S)-2-Methylbutanoyl-CoA + Acceptor <=> 2-Methylbut-2-enoyl-CoA + Reduced acceptor (R03172, EC 1.3.8.7). Catalysed by acyl-CoA dehydrogenase: EAO82_09310, EAO82_13365, EAO82_15965.
Links (S)-2-Methylbutanoyl-CoA and CoA. (S)-2-Methylbutanoyl-CoA + Enzyme N6-(dihydrolipoyl)lysine <=> CoA + [Dihydrolipoyllysine-residue (2-methylpropanoyl)transferase] S-(2-methylbutanoyl)dihydrolipoyllysine (R03174, EC 2.3.1.168). Catalysed by 2-oxoisovalerate dehydrogenase E2 component (dihydrolipoyl transacylase): EAO82_02645.
5-Phosphoribosylamine <=> 5'-Phosphoribosylglycinamide. ATP + 5-Phosphoribosylamine + Glycine <=> ADP + Orthophosphate + 5'-Phosphoribosylglycinamide (R04144, EC 6.3.4.13). Catalysed by phosphoribosylamine---glycine ligase: purD (EAO82_17365).
5'-Phosphoribosylglycinamide <=> 5'-Phosphoribosyl-N-formylglycinamide. 10-Formyltetrahydrofolate + 5'-Phosphoribosylglycinamide <=> Tetrahydrofolate + 5'-Phosphoribosyl-N-formylglycinamide (R04325, EC 2.1.2.2). Catalysed by phosphoribosylglycinamide formyltransferase 1: EAO82_07445.
5'-Phosphoribosyl-N-formylglycinamide <=> 2-(Formamido)-N1-(5'-phosphoribosyl)acetamidine. ATP + 5'-Phosphoribosyl-N-formylglycinamide + L-Glutamine + H2O <=> ADP + Orthophosphate + 2-(Formamido)-N1-(5'-phosphoribosyl)acetamidine + L-Glutamate (R04463, EC 6.3.5.3). Catalysed by phosphoribosylformylglycinamidine synthase: EAO82_05765.
2-(Formamido)-N1-(5'-phosphoribosyl)acetamidine <=> Aminoimidazole ribotide. ATP + 2-(Formamido)-N1-(5'-phosphoribosyl)acetamidine <=> ADP + Orthophosphate + Aminoimidazole ribotide (R04208, EC 6.3.3.1). Catalysed by phosphoribosylformylglycinamidine cyclo-ligase: EAO82_07450.
Aminoimidazole ribotide <=> 5-Carboxyamino-1-(5-phospho-D-ribosyl)imidazole. ATP + Aminoimidazole ribotide + HCO3- <=> ADP + Orthophosphate + 5-Carboxyamino-1-(5-phospho-D-ribosyl)imidazole (R07404, EC 6.3.4.18). Catalysed by 5-(carboxyamino)imidazole ribonucleotide synthase: EAO82_02215.
5-Carboxyamino-1-(5-phospho-D-ribosyl)imidazole <=> 1-(5-Phospho-D-ribosyl)-5-amino-4-imidazolecarboxylate (R07405, EC 5.4.99.18). Catalysed by 5-(carboxyamino)imidazole ribonucleotide mutase: purE (EAO82_02220).
1-(5-Phospho-D-ribosyl)-5-amino-4-imidazolecarboxylate <=> 1-(5'-Phosphoribosyl)-5-amino-4-(N-succinocarboxamide)-imidazole. ATP + 1-(5-Phospho-D-ribosyl)-5-amino-4-imidazolecarboxylate + L-Aspartate <=> ADP + Orthophosphate + 1-(5'-Phosphoribosyl)-5-amino-4-(N-succinocarboxamide)-imidazole (R04591, EC 6.3.2.6). Catalysed by phosphoribosylaminoimidazole-succinocarboxamide synthase: EAO82_07665.
1-(5'-Phosphoribosyl)-5-amino-4-(N-succinocarboxamide)-imidazole <=> 1-(5'-Phosphoribosyl)-5-amino-4-imidazolecarboxamide. 1-(5'-Phosphoribosyl)-5-amino-4-(N-succinocarboxamide)-imidazole <=> Fumarate + 1-(5'-Phosphoribosyl)-5-amino-4-imidazolecarboxamide (R04559, EC 4.3.2.2). Catalysed by adenylosuccinate lyase: EAO82_12980.
1-(5'-Phosphoribosyl)-5-amino-4-imidazolecarboxamide <=> 1-(5'-Phosphoribosyl)-5-formamido-4-imidazolecarboxamide. 10-Formyltetrahydrofolate + 1-(5'-Phosphoribosyl)-5-amino-4-imidazolecarboxamide <=> Tetrahydrofolate + 1-(5'-Phosphoribosyl)-5-formamido-4-imidazolecarboxamide (R04560, EC 2.1.2.3). Catalysed by phosphoribosylaminoimidazolecarboxamide formyltransferase / IMP cyclohydrolase: purH.
5'-Phosphoribosylglycinamide <=> 5'-Phosphoribosyl-N-formylglycinamide. Formate + ATP + 5'-Phosphoribosylglycinamide <=> ADP + Orthophosphate + 5'-Phosphoribosyl-N-formylglycinamide (R06974, EC 6.3.1.21). Catalysed by phosphoribosylglycinamide formyltransferase 2: EAO82_05940.
(2S,3S)-3-Hydroxy-2-methylbutanoyl-CoA <=> 2-Methylacetoacetyl-CoA. (2S,3S)-3-Hydroxy-2-methylbutanoyl-CoA + NAD+ <=> 2-Methylacetoacetyl-CoA + NADH + H+ (R04203, EC 1.1.1.35). Catalysed by 3-hydroxyacyl-CoA dehydrogenase / enoyl-CoA hydratase / 3-hydroxybutyryl-CoA epimerase: EAO82_04795, EAO82_08340; 3-hydroxyacyl-CoA dehydrogenase / enoyl-CoA hydratase / 3-hydroxybutyryl-CoA epimerase / enoyl-CoA isomerase: fadB.
(2S,3S)-3-Hydroxy-2-methylbutanoyl-CoA <=> 2-Methylbut-2-enoyl-CoA. (2S,3S)-3-Hydroxy-2-methylbutanoyl-CoA <=> 2-Methylbut-2-enoyl-CoA + H2O (R04204, EC 4.2.1.17). Catalysed by 3-hydroxyacyl-CoA dehydrogenase / enoyl-CoA hydratase / 3-hydroxybutyryl-CoA epimerase: EAO82_04795, EAO82_08340; 3-hydroxyacyl-CoA dehydrogenase / enoyl-CoA hydratase / 3-hydroxybutyryl-CoA epimerase / enoyl-CoA isomerase: fadB.
2-Octaprenyl-6-methoxy-1,4-benzoquinone <=> 2-Octaprenyl-3-methyl-6-methoxy-1,4-benzoquinone. 2-Octaprenyl-6-methoxy-1,4-benzoquinone + S-Adenosyl-L-methionine <=> 2-Octaprenyl-3-methyl-6-methoxy-1,4-benzoquinone + S-Adenosyl-L-homocysteine (R04990). Catalysed by demethylmenaquinone methyltransferase / 2-methoxy-6-polyprenyl-1,4-benzoquinol methylase: ubiE.
Ethanol <=> Acetaldehyde. Ethanol + 2 Ferricytochrome c <=> 2 Ferrocytochrome c + Acetaldehyde + 2 H+ (R05198, EC 1.1.2.8). Catalysed by alcohol dehydrogenase (cytochrome c): EAO82_12705, EAO82_12720.
2-Octaprenyl-3-methyl-5-hydroxy-6-methoxy-1,4-benzoquinone <=> Ubiquinone-8. 2-Octaprenyl-3-methyl-5-hydroxy-6-methoxy-1,4-benzoquinone + S-Adenosyl-L-methionine <=> Ubiquinone-8 + S-Adenosyl-L-homocysteine (R05614, EC 2.1.1.64). Catalysed by 2-polyprenyl-6-hydroxyphenyl methylase / 3-demethylubiquinone-9 3-methyltransferase: ubiG.
UDP-glucose <=> D-Glucose 1-phosphate. UTP + D-Glucose 1-phosphate <=> Diphosphate + UDP-glucose (R00289, EC 2.7.7.9). Catalysed by UTP--glucose-1-phosphate uridylyltransferase: galU (EAO82_15805).
D-Fructose <=> D-Fructose 6-phosphate. ATP + D-Fructose <=> ADP + D-Fructose 6-phosphate (R00760, EC 2.7.1.4). Catalysed by fructokinase: EAO82_01145.
(S)-3-Methyl-2-oxopentanoic acid + Enzyme N6-(lipoyl)lysine <=> [Dihydrolipoyllysine-residue (2-methylpropanoyl)transferase] S-(2-methylbutanoyl)dihydrolipoyllysine + CO2 (R04225, EC 1.2.4.4). Catalysed by 2-oxoisovalerate dehydrogenase E1 component subunit alpha: pdhA (EAO82_02635); 2-oxoisovalerate dehydrogenase E1 component subunit beta: EAO82_02640.
Enzyme N6-(dihydrolipoyl)lysine + NAD+ <=> Enzyme N6-(lipoyl)lysine + NADH + H+ (R07618, EC 1.8.1.4). Catalysed by dihydrolipoyl dehydrogenase: lpdA.

Other genes on the map
glpE (EAO82_19610): thiosulfate sulfurtransferase GlpE [K02439; EC 2.8.1.1]
plsX (EAO82_13950): phosphate acyltransferase PlsX [K03621; EC 2.3.1.274]
aguB (EAO82_20795): N-carbamoylputrescine amidase [K12251; EC 3.5.1.53]

Modules complete in this genome
Valine/isoleucine biosynthesis, pyruvate => valine / 2-oxobutanoate => isoleucine (M00019)
Cysteine biosynthesis, serine => cysteine (M00021)
Shikimate pathway, phosphoenolpyruvate + erythrose-4P => chorismate (M00022)
Tryptophan biosynthesis, chorismate => tryptophan (M00023)
Phenylalanine biosynthesis, chorismate => phenylpyruvate => phenylalanine (M00024)
Riboflavin biosynthesis, plants and bacteria, GTP => riboflavin/FMN/FAD (M00125)
Histidine biosynthesis, PRPP => histidine (M00026)
Tyrosine biosynthesis, chorismate => arogenate => tyrosine (M00040)
Ubiquinone biosynthesis, prokaryotes, chorismate (+ polyprenyl-PP) => ubiquinol (M00117)
Threonine biosynthesis, aspartate => homoserine => threonine (M00018)
Heme biosynthesis, plants and bacteria, glutamate => heme (M00121)
Leucine biosynthesis, 2-oxoisovalerate => 2-oxoisocaproate (M00432)
Siroheme biosynthesis, glutamyl-tRNA => siroheme (M00846)

Related pathways
Glycolysis / Gluconeogenesis; Citrate cycle (TCA cycle); Pentose phosphate pathway; Ascorbate and aldarate metabolism; Ubiquinone and other terpenoid-quinone biosynthesis; Arginine biosynthesis; Purine metabolism; Alanine, aspartate and glutamate metabolism; Glycine, serine and threonine metabolism; Monobactam biosynthesis; Cysteine and methionine metabolism; Valine, leucine and isoleucine degradation; Valine, leucine and isoleucine biosynthesis; Lysine biosynthesis; Clavulanic acid biosynthesis; Carbapenem biosynthesis; Histidine metabolism; Tryptophan metabolism; Phenylalanine, tyrosine and tryptophan biosynthesis; Novobiocin biosynthesis; Cyanoamino acid metabolism; Starch and sucrose metabolism; Streptomycin biosynthesis; Polyketide sugar unit biosynthesis; Glycerophospholipid metabolism; alpha-Linolenic acid metabolism; Glyoxylate and dicarboxylate metabolism; Butanoate metabolism; Riboflavin metabolism; Pantothenate and CoA biosynthesis; Porphyrin metabolism; Terpenoid backbone biosynthesis; Biosynthesis of various plant secondary metabolites
